Path2Models BMID000000142264: Aminoacyl-tRNA biosynthesis
Organism: Helicobacter pylori 2018
23 reactions and 27 genes.
The model assigns no subsystems; reactions are grouped by the KEGG pathway of their KEGG reaction, so a group may be only a fragment of its pathway. Arrows are two-way because the pipeline did not curate directions.

- H(+) + phosphate + L-selenocysteinyl-tRNA(Sec) <=> selenophosphate + L-seryl-tRNA(Sec) in the intracellular. selenophosphate:L-seryl-tRNASec selenium transferase (EC 2.9.1.1), encoded by hp2018_1450.
- H(+) + ATP + L-serine + tRNA(Sec) <=> diphosphate(3-) + AMP + L-seryl-tRNA(Sec) in the intracellular. L-serine:tRNASec ligase (AMP-forming) (EC 6.1.1.11), encoded by hp2018_1416.
- ATP + L-glutamate + tRNA(Glu) <=> diphosphate(3-) + AMP + L-glutamyl-tRNA(Glu) in the intracellular. L-glutamate:tRNA(Glu) ligase (AMP-forming) (EC 6.1.1.17, 6.1.1.24), encoded by hp2018_0460 or hp2018_0634.
- H2O + ATP + L-glutamine zwitterion + L-glutamyl-tRNA(Glu) <=> 2 H(+) + ADP + L-glutamate + Gln-tRNA(Gln) + phosphate in the intracellular. Glu-tRNA(Gln):L-glutamine amido-ligase(ADP-forming) (EC 6.3.5.7), encoded by hp2018_0649 or hp2018_0814 or hp2018_0959.
- H2O + ATP + L-glutamine zwitterion + L-aspartyl-tRNA(Asn) <=> 2 H(+) + ADP + L-glutamate + Asn-tRNA(Asn) + phosphate in the intracellular. Asp-tRNA(Asn):L-glutamine amido-ligase (ADP-forming) (EC 6.3.5.6), encoded by hp2018_0649 or hp2018_0814 or hp2018_0959.
- H(+) + diphosphate(3-) + AMP + L-isoleucyl-tRNA(Ile) <=> L-isoleucine zwitterion + ATP + tRNA(Ile) in the intracellular. L-Isoleucine:tRNA(Ile) ligase (AMP-forming) (EC 6.1.1.5), encoded by hp2018_1363.
- H(+) + diphosphate(3-) + AMP + L-histidyl-tRNA(His) <=> L-histidine zwitterion + ATP + tRNA(His) in the intracellular. L-Histidine:tRNA(His) ligase (AMP-forming) (EC 6.1.1.21), encoded by hp2018_1152.
- H(+) + diphosphate(3-) + AMP + L-phenylalanyl-tRNA(Phe) <=> ATP + tRNA(Phe) + L-phenylalanine in the intracellular. L-Phenylalanine:tRNA(Ala) ligase (AMP-forming) (EC 6.1.1.20), encoded by hp2018_1007 or hp2018_1008.
- 2 H(+) + diphosphate(3-) + AMP + Arg-tRNA(Arg) <=> ATP + L-argininium(1+) + tRNA(Arg) in the intracellular. L-Arginine:tRNA(Arg) ligase (AMP-forming) (EC 6.1.1.19), encoded by hp2018_0329.
- H(+) + ATP + L-cysteine zwitterion + tRNA(Cys) <=> diphosphate(3-) + AMP + L-cysteinyl-tRNA(Cys) in the intracellular. L-Cysteine:tRNA(Cys) ligase (AMP-forming) (EC 6.1.1.16), encoded by hp2018_0868.
- H(+) + diphosphate(3-) + AMP + glycyl-tRNA(Gly) <=> glycine + ATP + tRNA(Gly) in the intracellular. glycine:tRNA(Gly) ligase (AMP-forming) (EC 6.1.1.14), encoded by hp2018_0946 or hp2018_0956.
- ATP + L-aspartate(1-) + tRNA(Asp) <=> diphosphate(3-) + AMP + L-aspartyl-tRNA(Asn) in the intracellular. L-Aspartate:tRNA(Asp) ligase (AMP-forming) (EC 6.1.1.12, 6.1.1.23), encoded by hp2018_0605.
- H(+) + diphosphate(3-) + AMP + L-seryl-tRNA(Ser) <=> ATP + L-serine + tRNA(Ser) in the intracellular. L-Serine:tRNA(Ser) ligase (AMP-forming) (EC 6.1.1.11), encoded by hp2018_1416.
- H(+) + diphosphate(3-) + AMP + Met-tRNA(Met) <=> ATP + L-methionine zwitterion + tRNA(Met) in the intracellular. L-Methionine:tRNAMet ligase (AMP-forming) (EC 6.1.1.10), encoded by hp2018_09942.
- H(+) + diphosphate(3-) + AMP + L-valyl-tRNA(Val) <=> L-valine zwitterion + ATP + tRNA(Val) in the intracellular. L-Valine:tRNAVal ligase (AMP-forming) (EC 6.1.1.9), encoded by hp2018_1111.
- H(+) + diphosphate(3-) + AMP + Ala-tRNA(Ala) <=> ATP + L-alanine zwitterion + tRNA(Ala) in the intracellular. L-Alanine:tRNA(Ala) ligase (AMP-forming) (EC 6.1.1.7), encoded by hp2018_12031 or hp2018_12032.
- H(+) + ATP + L-lysinium(1+) + MNXM95609 <=> diphosphate(3-) + AMP + L-lysyl-tRNA(Lys) in the intracellular. L-Lysine:tRNALys ligase (AMP-forming) (EC 6.1.1.6), encoded by hp2018_0191.
- H(+) + diphosphate(3-) + AMP + Leu-tRNA(Leu) <=> L-leucine zwitterion + ATP + tRNA(Leu) in the intracellular. L-Leucine:tRNA(Leu) ligase (AMP-forming) (EC 6.1.1.4), encoded by hp2018_1501.
- H(+) + diphosphate(3-) + AMP + L-threonyl-tRNA(Thr) <=> L-threonine zwitterion + ATP + tRNA(Thr) in the intracellular. L-Threonine:tRNA(Thr) ligase (AMP-forming) (EC 6.1.1.3), encoded by hp2018_0131.
- H(+) + diphosphate(3-) + AMP + L-tryptophyl-tRNA(Trp) <=> ATP + tRNA(Trp) + L-tryptophan zwitterion in the intracellular. L-Tryptophan -tRNA(Trp) ligase (AMP-forming) (EC 6.1.1.2), encoded by hp2018_1216.
- H(+) + diphosphate(3-) + AMP + L-tyrosyl-tRNA(Tyr) <=> ATP + L-tyrosine zwitterion + tRNA(Tyr) in the intracellular. L-Tyrosine:tRNA(Tyr) ligase (AMP-forming) (EC 6.1.1.1), encoded by hp2018_0758.
- H(+) + diphosphate(3-) + AMP + L-prolyl-tRNA(Pro) <=> L-proline + ATP + tRNA(Pro) in the intracellular. L-proline:tRNA(Pro) ligase (AMP-forming) (EC 6.1.1.15), encoded by hp2018_0248.
- (6S)-5,6,7,8-tetrahydrofolate + N-formylmethionyl-tRNA(fMet) <=> 10-formyltetrahydrofolate(2-) + Met-tRNA(Met) in the intracellular. 10-Formyltetrahydrofolate:L-methionyl-tRNA N-formyltransferase (EC 2.1.2.9), encoded by hp2018_1098.

Genes: hp2018_1450, hp2018_1098, hp2018_0460, hp2018_0634, hp2018_1363, hp2018_1152, hp2018_1007, hp2018_1008, hp2018_0329, hp2018_0868, hp2018_0946, hp2018_0956, hp2018_0605, hp2018_1416, hp2018_09942, hp2018_1111, hp2018_12031, hp2018_12032, hp2018_0191, hp2018_1501, hp2018_0131, hp2018_1216, hp2018_0758, hp2018_0248, hp2018_0649, hp2018_0814, hp2018_0959